Cardiolipin Biosynthesis CL(a-13:0/i-13:0/i-15:0/18:2(9Z,11Z))[rac] (SMP0556717)

Organism: Bos taurus
Category: Metabolite Pathway / Metabolic
Propagated by homology from SMP0379632

Description
Cardiolipin (CL) is an important component of the inner mitochondrial membrane where it constitutes about 20% of the total lipid composition. It is essential for the optimal function of numerous enzymes that are involved in mitochondrial energy metabolism (Wikipedia). Cardiolipin biosynthesis occurs mainly in the mitochondria, but there also exists an alternative synthesis route for CDP-diacylglycerol that takes place in the endoplasmic reticulum. This second route may supplement this pathway. All membrane-localized enzymes are coloured dark green in the image. First, dihydroxyacetone phosphate (or glycerone phosphate) from glycolysis is used by the cytosolic enzyme glycerol-3-phosphate dehydrogenase [NAD(+)] to synthesize sn-glycerol 3-phosphate. Second, the mitochondrial outer membrane enzyme glycerol-3-phosphate acyltransferase esterifies an acyl-group to the sn-1 position of sn-glycerol 3-phosphate to form 1-acyl-sn-glycerol 3-phosphate (lysophosphatidic acid or LPA). Third, the enzyme 1-acyl-sn-glycerol-3-phosphate acyltransferase converts LPA into phosphatidic acid (PA or 1,2-diacyl-sn-glycerol 3-phosphate) by esterifying an acyl-group to the sn-2 position of the glycerol backbone. PA is then transferred to the inner mitochondrial membrane to continue cardiolipin synthesis. Fourth, magnesium-dependent phosphatidate cytidylyltransferase catalyzes the conversion of PA into CDP-diacylglycerol. Fifth, CDP-diacylglycerol--glycerol-3-phosphate 3-phosphatidyltransferase synthesizes phosphatidylglycerophosphate (PGP). Sixth, phosphatidylglycerophosphatase and protein-tyrosine phosphatase dephosphorylates PGP to form phosphatidylglycerol (PG). Last, cardiolipin synthase catalyzes the synthesis of cardiolipin by transferring a phosphatidyl group from a second CDP-diacylglycerol to PG. It requires a divalent metal cation cofactor.

Proteins
Glycerol-3-phosphate dehydrogenase [NAD(+)], cytoplasmic (GPD1, Q5EA88); Glycerol-3-phosphate dehydrogenase [NAD(+)], cytoplasmic (GPD1, Q2HJE6); Phosphatidate cytidylyltransferase 2 (CDS2, A0JNC1); CDP-diacylglycerol--glycerol-3-phosphate 3-phosphatidyltransferase, mitochondrial (PGS1, Q2KJ28); Glycerol-3-phosphate acyltransferase; 1-Acyl-sn-glycerol-3-phosphate acyltransferase epsilon; Phosphatidylglycerophosphatase and protein-tyrosine phosphatase 1; Cardiolipin synthase

Genes in the diagram
GPAM, AGPAT4, PTPMT1, CRLS1

Metabolites
Anteisotridecanoyl-CoA; CDP-DG(a-13:0/i-13:0); CDP-DG(i-15:0/18:2(9Z,11Z)); Coenzyme A; Cytidine monophosphate; Cytidine triphosphate; Dihydroxyacetone phosphate; Glycerol 3-phosphate; Hydrogen Ion; Isotridecanoyl-CoA; LysoPA(a-13:0/0:0); NAD; NADH; PA(a-13:0/i-13:0); PG(16:0/16:0); PGP(a-13:0/i-13:0); Phosphate; Pyrophosphate; Water

Reactions among these elements
1. Dihydroxyacetone phosphate + NADH => Glycerol 3-phosphate + NAD; catalyst: Glycerol-3-phosphate dehydrogenase [NAD(+)], cytoplasmic (GPD1)
2. Anteisotridecanoyl-CoA + Glycerol 3-phosphate => Coenzyme A + LysoPA(a-13:0/0:0); catalyst: Glycerol-3-phosphate acyltransferase
3. LysoPA(a-13:0/0:0) + Isotridecanoyl-CoA => PA(a-13:0/i-13:0) + Coenzyme A; catalyst: 1-Acyl-sn-glycerol-3-phosphate acyltransferase epsilon
4. Cytidine triphosphate + PA(a-13:0/i-13:0) => Pyrophosphate + CDP-DG(a-13:0/i-13:0); catalyst: Phosphatidate cytidylyltransferase 2
5. CDP-DG(a-13:0/i-13:0) + Glycerol 3-phosphate => PGP(a-13:0/i-13:0) + Cytidine monophosphate; catalyst: CDP-diacylglycerol--glycerol-3-phosphate 3-phosphatidyltransferase, mitochondrial

References
PMID 16305752, PMID 16276094, PMID 19393038